AGORA2 Escherichia coli KTE208: Pyrimidine synthesis
Organism: Escherichia coli KTE208
23 reactions and 21 genes.

reaction | equation | compartment | EC | gene rule | PMID
Carbamoyl-Phosphate Synthase (Glutamine-Hydrolysing) | 2 ATP + L-glutamine + H2O + Bicarbonate => 2 ADP + Carbamoyl phosphate + L-glutamate + 2 H+ + phosphate | cytosol | 6.3.5.5 | 1181754.3.214_4.peg or 1181754.3.215_1.peg | -
aspartate carbamoyltransferase | L-aspartate + Carbamoyl phosphate => N-Carbamoyl-L-aspartate + H+ + phosphate | cytosol | 2.1.3.2 | 1181754.3.4948_5.peg | -
Dihydroorotase | (S)-dihydroorotate + H2O <=> N-Carbamoyl-L-aspartate + H+ | cytosol | 3.5.2.3 | 1181754.3.1384_6.peg | -
CTP Synthase (Glutamine) | ATP + L-glutamine + H2O + UTP => ADP + CTP + L-glutamate + 2 H+ + phosphate | cytosol | 6.3.4.2 | 1181754.3.3287_19.peg | -
dihydoorotic acid dehydrogenase (quinone8) | (S)-dihydroorotate + Ubiquinone-8 => Orotate + Ubiquinol-8 | cytosol | 1.3.5.2 | 1181754.3.1275_7.peg | -
Orotidine-5-phosphate pyrophosphate phosphoribosyltransferase | Orotate + 5-Phospho-alpha-D-ribose 1-diphosphate => Orotidine 5-phosphate + Diphosphate | cytosol | 2.4.2.10 | 1181754.3.4329_13.peg | -
Orotidine-5-Phosphate Decarboxylase | H+ + Orotidine 5-phosphate => CO2 + UMP | cytosol | 4.1.1.23 | 1181754.3.1674_14.peg | -
dihydroorotic acid (menaquinone-8) | (S)-dihydroorotate + Menaquinone 8 => Menaquinol 8 + Orotate | cytosol | 1.3.5.2 | 1181754.3.1275_7.peg | -
Uridine Kinase (ATP:Uridine) | ATP + Uridine => ADP + H+ + UMP | cytosol | 2.7.1.213, 2.7.1.48 | A15Q_RS12170 or WP_001295424.1 or (WP_000808352.1 or A15Q_RS08620) | -
cytidine kinase (dCTP:Cytidine) | Cytidine + dCTP => CMP + dCDP + H+ | cytosol | 2.7.1.48 | A15Q_RS12170 or (A15Q_RS08620 or WP_000808352.1) | -
cytidine kinase (dUTP:Cytidine) | Cytidine + dUTP => CMP + dUDP + H+ | cytosol | 2.7.1.48 | A15Q_RS12170 or (A15Q_RS08620 or WP_000808352.1) | -
cytidine kinase (dATP:Cytidine) | Cytidine + dATP => CMP + dADP + H+ | cytosol | 2.7.1.48 | A15Q_RS12170 or (A15Q_RS08620 or WP_000808352.1) | -
cytidine kinase (dGTP:Cytidine) | Cytidine + dGTP => CMP + dGDP + H+ | cytosol | 2.7.1.48 | A15Q_RS12170 or (WP_000808352.1 or A15Q_RS08620) | -
cytidine kinase (dTTP:Cytidine) | Cytidine + dTTP => CMP + dTDP + H+ | cytosol | 2.7.1.48 | A15Q_RS12170 or (WP_000808352.1 or A15Q_RS08620) | -
uridine kinase (GTP:Uridine) | GTP + Uridine => GDP + H+ + UMP | cytosol | 2.7.1.48 | A15Q_RS12170 or WP_001295424.1 or (WP_000808352.1 or A15Q_RS08620) | -
uridine kinase (ITP:Uridine) | ITP(3-) + Uridine => H+ + IDP(3-) + UMP | cytosol | 2.7.1.48 | A15Q_RS12170 or WP_001295424.1 or (A15Q_RS08620 or WP_000808352.1) | -
uridine kinase (UTP:Uridine) | Uridine + UTP => H+ + UDP + UMP | cytosol | 2.7.1.48 | A15Q_RS12170 or (WP_000808352.1 or A15Q_RS08620) | -
uridine kinase (dCTP:Uridine) | dCTP + Uridine => dCDP + H+ + UMP | cytosol | 2.7.1.48 | A15Q_RS12170 or (WP_000808352.1 or A15Q_RS08620) | -
uridine kinase (dUTP:Uridine) | dUTP + Uridine => dUDP + H+ + UMP | cytosol | 2.7.1.48 | A15Q_RS12170 or (WP_000808352.1 or A15Q_RS08620) | -
uridine kinase (dATP:Uridine) | dATP + Uridine => dADP + H+ + UMP | cytosol | 2.7.1.48 | A15Q_RS12170 or (A15Q_RS08620 or WP_000808352.1) | -
uridine kinase (dGTP:Uridine) | dGTP + Uridine => dGDP + H+ + UMP | cytosol | 2.7.1.48 | A15Q_RS12170 or (A15Q_RS08620 or WP_000808352.1) | -
uridine kinase (dTTP:Uridine) | dTTP + Uridine => dTDP + H+ + UMP | cytosol | 2.7.1.48 | A15Q_RS12170 or (A15Q_RS08620 or WP_000808352.1) | -
yUMP synthetase | alpha-D-Ribose 5-phosphate + uracil <=> H2O + Pseudouridine 5-phosphate | cytosol | 4.2.1.70 | (A15Q_RS10875 and A15Q_RS06265) or (A15Q_RS11595 and A15Q_RS23105 and (A15Q_RS17590 or WP_000846342.1) and A15Q_RS17025 and A15Q_RS09605 and A15Q_RS16450) | -